# Triacylglycerol Degradation TG(20:1(11Z)/22:1(13Z)/20:0) (SMP0013756, PW014620)

Organism: Arabidopsis thaliana
Category: Metabolite Pathway / Metabolic

## Summary
In higher plants, the primary seed storage reserve is triacylglycerol rather than carbohydrates. Thus, triacylglycerol degradation is an important pathway from which plants obtain energy for growth. First, triacylglycerol lipase, an enzyme localized to the oil body (storage vacuole) membrane, catalyzes the conversion of a triglyceride into a 1,2-diglyceride. Second, the predicted enzyme diglyceride lipase (coloured orange in the image) is theorized to catalyze the conversion of a 1,2-diglyceride iinto a 2-acylglycerol. Third, a 2-acylglycerol is spontaneously converted into a 1-monoglyceride. Fourth, acylhydrolase catalyzes the conversion of a 1-monoglyceride into glycerol. Fifth, glycerol kinase catalyzes the conversion of glycerol into glycerol 3-phosphate. Sixth, glycerol-3-phosphate dehydrogenase (coloured dark green in the image), localized to the mitochondrial inner membrane, catalyzes the conversion of glycerol 3-phosphate into glycerone phosphate.

## Proteins
glycerol kinase (NHO1, Q9M8L4); acylhydrolase (DSEL, O49523); glycerol 3-phosphate transporter (?, Z0Z000); glycerol-3-phosphate dehydrogenase (SDP6, Q9SS48); diglyceride lipase (?, Z0Z000); triacylglycerol lipase (SDP1, Q9LZA6)

## Metabolites
11Z-Eicosenoic acid; Adenosine diphosphate; Adenosine triphosphate; Arachidic acid; DG(20:1(11Z)/22:1(13Z)/0:0); Erucic acid; Glycerol; Glycerol 3-phosphate; Glycerone phosphate; Hydrogen Ion; MG(0:0/22:1(13Z)/0:0); MG(22:1(13Z)/0:0/0:0); TG(20:1(11Z)/22:1(13Z)/20:0); Water; an electron-transfer quinone; electron-transfer quinol

## Reactions and transport
1. Water + TG(20:1(11Z)/22:1(13Z)/20:0) => Arachidic acid + Hydrogen Ion + DG(20:1(11Z)/22:1(13Z)/0:0); catalysed by triacylglycerol lipase (SDP1); EC 3.1.1.3
2. Water + DG(20:1(11Z)/22:1(13Z)/0:0) => MG(0:0/22:1(13Z)/0:0) + Hydrogen Ion + 11Z-Eicosenoic acid; catalysed by diglyceride lipase (?); EC 3.1.1.34/3.1.1.79
3. MG(0:0/22:1(13Z)/0:0) => MG(22:1(13Z)/0:0/0:0); spontaneous
4. Water + MG(22:1(13Z)/0:0/0:0) => Glycerol + Hydrogen Ion + Erucic acid; catalysed by acylhydrolase (DSEL); EC 3.1.1.23
5. Glycerol + Adenosine triphosphate <=> Adenosine diphosphate + Hydrogen Ion + Glycerol 3-phosphate; catalysed by glycerol kinase (NHO1); EC 2.7.1.30
6. Transport: Glycerol 3-phosphate [Cytosol] => Glycerol 3-phosphate [Mitochondrial Inner Membrane]; transporter: glycerol 3-phosphate transporter (?)
7. Glycerol 3-phosphate + an electron-transfer quinone => Glycerone phosphate + electron-transfer quinol; catalysed by glycerol-3-phosphate dehydrogenase (SDP6); EC 1.1.5.3

## Linked pathways
diacylglycerol and triacylglycerol biosynthesis via TG(20:1(11Z)/22:1(13Z)/20:0)

## References
PMID 22303259, PMID 21477884, PMID 14756771, PMID 12586344, PMID 11130712, PMID 27862469, PMID 11130713